Cardiolipin Biosynthesis CL(a-13:0/i-15:0/24:0/i-24:0) (PW595505)

Organism: Bos taurus
Category: Metabolic
Propagated by homology from PW406537

Summary
Cardiolipin (CL) is an important component of the inner mitochondrial membrane where it constitutes about 20% of the total lipid composition. It is essential for the optimal function of numerous enzymes that are involved in mitochondrial energy metabolism (Wikipedia). Cardiolipin biosynthesis occurs mainly in the mitochondria, but there also exists an alternative synthesis route for CDP-diacylglycerol that takes place in the endoplasmic reticulum. This second route may supplement this pathway. All membrane-localized enzymes are coloured dark green in the image. First, dihydroxyacetone phosphate (or glycerone phosphate) from glycolysis is used by the cytosolic enzyme glycerol-3-phosphate dehydrogenase [NAD(+)] to synthesize sn-glycerol 3-phosphate. Second, the mitochondrial outer membrane enzyme glycerol-3-phosphate acyltransferase esterifies an acyl-group to the sn-1 position of sn-glycerol 3-phosphate to form 1-acyl-sn-glycerol 3-phosphate (lysophosphatidic acid or LPA). Third, the enzyme 1-acyl-sn-glycerol-3-phosphate acyltransferase converts LPA into phosphatidic acid (PA or 1,2-diacyl-sn-glycerol 3-phosphate) by esterifying an acyl-group to the sn-2 position of the glycerol backbone. PA is then transferred to the inner mitochondrial membrane to continue cardiolipin synthesis. Fourth, magnesium-dependent phosphatidate cytidylyltransferase catalyzes the conversion of PA into CDP-diacylglycerol. Fifth, CDP-diacylglycerol--glycerol-3-phosphate 3-phosphatidyltransferase synthesizes phosphatidylglycerophosphate (PGP). Sixth, phosphatidylglycerophosphatase and protein-tyrosine phosphatase dephosphorylates PGP to form phosphatidylglycerol (PG). Last, cardiolipin synthase catalyzes the synthesis of cardiolipin by transferring a phosphatidyl group from a second CDP-diacylglycerol to PG. It requires a divalent metal cation cofactor.

Proteins
Glycerol-3-phosphate dehydrogenase [NAD(+)], cytoplasmic (GPD1, Q5EA88); Glycerol-3-phosphate dehydrogenase [NAD(+)], cytoplasmic (GPD1, Q2HJE6); Phosphatidate cytidylyltransferase 2 (CDS2, A0JNC1); CDP-diacylglycerol--glycerol-3-phosphate 3-phosphatidyltransferase, mitochondrial (PGS1, Q2KJ28); Glycerol-3-phosphate acyltransferase; 1-Acyl-sn-glycerol-3-phosphate acyltransferase epsilon; Phosphatidylglycerophosphatase and protein-tyrosine phosphatase 1; Cardiolipin synthase

Genes in the diagram
GPAM, AGPAT4, PTPMT1, CRLS1

Metabolites
Anteisotridecanoyl-CoA; CDP-DG(a-13:0/i-15:0); Coenzyme A; Cytidine monophosphate; Cytidine triphosphate; Dihydroxyacetone phosphate; Glycerol 3-phosphate; Hydrogen Ion; Isopentadecanoyl-CoA; LysoPA(a-13:0/0:0); NAD; NADH; PA(a-13:0/i-15:0); PG(16:0/16:0); PGP(a-13:0/i-15:0); Phosphate; Pyrophosphate; Water

Reactions among these elements
1. Dihydroxyacetone phosphate + NADH => Glycerol 3-phosphate + NAD; catalysed by Glycerol-3-phosphate dehydrogenase [NAD(+)], cytoplasmic (GPD1)
2. Anteisotridecanoyl-CoA + Glycerol 3-phosphate => Coenzyme A + LysoPA(a-13:0/0:0); catalysed by Glycerol-3-phosphate acyltransferase
3. LysoPA(a-13:0/0:0) + Isopentadecanoyl-CoA => PA(a-13:0/i-15:0) + Coenzyme A; catalysed by 1-Acyl-sn-glycerol-3-phosphate acyltransferase epsilon
4. Cytidine triphosphate + PA(a-13:0/i-15:0) => Pyrophosphate + CDP-DG(a-13:0/i-15:0); catalysed by Phosphatidate cytidylyltransferase 2
5. CDP-DG(a-13:0/i-15:0) + Glycerol 3-phosphate => PGP(a-13:0/i-15:0) + Cytidine monophosphate; catalysed by CDP-diacylglycerol--glycerol-3-phosphate 3-phosphatidyltransferase, mitochondrial